AGORA2 Staphylococcus epidermidis NIHLM095: Tryptophan metabolism
Organism: Staphylococcus epidermidis NIHLM095
14 reactions and 22 genes.

1. Acetyl Coenzyme A C-Acetyltransferase, EC 2.3.1.9
   2 Acetyl-CoA <=> Acetoacetyl-CoA + CoA  (cytosol)
   Genes: (HMPREF9995_RS06755 or HMPREF9995_RS10470) or (WP_002473811.1 or HMPREF9995_RS10470 or WP_002494193.1 or HMPREF9995_RS06755)

2. 2-Aminomuconate Reductase, EC 1.5.1.-
   2-aminomuconate(2-) + H2O + H+ + NADPH => 2-oxoadipate(2-) + NADP+ + Ammonium  (cytosol)
   Genes: WP_002493276.1

3. anthranilate synthase, EC 4.1.3.27
   chorismate + L-glutamine => anthranilate + L-glutamate + H+ + Pyruvate  (cytosol)
   Genes: 979199.3.915_2.peg or 979199.3.916_1.peg

4. anthranilate phosphoribosyltransferase, EC 2.4.2.18
   anthranilate + 5-Phospho-alpha-D-ribose 1-diphosphate => Diphosphate + N-(5-Phospho-D-ribosyl)anthranilate  (cytosol)
   Genes: 979199.3.914_5.peg

5. phosphoribosylanthranilate isomerase, EC 5.3.1.24
   N-(5-Phospho-D-ribosyl)anthranilate <=> 1-(2-Carboxyphenylamino)-1-deoxy-D-ribulose 5-phosphate  (cytosol)
   Genes: 979199.3.912_6.peg

6. indole-3-glycerol-phosphate synthase, EC 4.1.1.48
   1-(2-Carboxyphenylamino)-1-deoxy-D-ribulose 5-phosphate + H+ => C-(3-Indolyl)-glycerol 3-phosphate + CO2 + H2O  (cytosol)
   Genes: 979199.3.913_9.peg

7. tryptophan synthase (indoleglycerol phosphate), EC 4.2.1.20
   C-(3-Indolyl)-glycerol 3-phosphate + L-serine => Glyceraldehyde 3-phosphate + H2O + L-tryptophan  (cytosol)
   Genes: 979199.3.910_10.peg or 979199.3.911_11.peg

8. (1S,2R)-1-C-(indol-3-yl)glycerol 3-phosphate, EC 4.2.1.20
   C-(3-Indolyl)-glycerol 3-phosphate <=> Glyceraldehyde 3-phosphate + Indole  (cytosol)
   Genes: (HMPREF9995_RS04600 and HMPREF9995_RS04595) or HMPREF9995_RS07405

9. tryptophan synthase (indole), EC 4.2.1.122, 4.2.1.20
   Indole + L-serine => H2O + L-tryptophan  (cytosol)
   Genes: (HMPREF9995_RS04600 and HMPREF9995_RS04595) or HMPREF9995_RS07405

10. anthranilate synthase 2, EC 4.1.3.27
   chorismate + Ammonium => anthranilate + H2O + H+ + Pyruvate  (cytosol)
   Genes: HMPREF9995_RS04625 and HMPREF9995_RS04620

11. 5-(2-Formylethyl)-4,6-dihydroxypicolinate: NADP+ Oxidoreductase
   5-(beta-Formylethyl)-4,6-dihydroxypicolinate + H2O + NADP+ <=> 5-(beta-Carboxyethyl)-4,6-dihydroxypicolinate + 2 H+ + NADPH  (cytosol)
   Genes: HMPREF9995_RS04495 or WP_002493633.1

12. 5-(2-Formylethyl)-4,6-dihydroxypicolinate: NAD+ Oxidoreductase
   5-(beta-Formylethyl)-4,6-dihydroxypicolinate + H2O + NAD+ <=> 5-(beta-Carboxyethyl)-4,6-dihydroxypicolinate + 2 H+ + NADH  (cytosol)
   Genes: HMPREF9995_RS04495 or WP_002493633.1

13. Catalase, EC 1.11.1.6
   2 3-hydroxyanthranilate + 4 O2 => Cinnavalininate + 2 Hydrogen peroxide + 4 H+ + 2 superoxide  (cytosol)
   Genes: HMPREF9995_RS04775 or WP_002493663.1

14. Picolinic Acid Decarboxylase, EC 4.1.1.45
   cis,cis-2-amino-3-(3-oxoprop-1-enyl)but-2-enedioate + H+ => 2-aminomuconate 6-semialdehyde(1-) + CO2  (cytosol)
   Genes: WP_001832979.1

Genes: HMPREF9995_RS06755, HMPREF9995_RS10470, WP_002473811.1, WP_002494193.1, WP_002493276.1, 979199.3.914_5.peg, 979199.3.915_2.peg, 979199.3.916_1.peg, HMPREF9995_RS04625, HMPREF9995_RS04620, HMPREF9995_RS04495, WP_002493633.1, HMPREF9995_RS04775, WP_002493663.1, 979199.3.913_9.peg, WP_001832979.1, 979199.3.912_6.peg, 979199.3.910_10.peg, 979199.3.911_11.peg, HMPREF9995_RS04600, HMPREF9995_RS04595, HMPREF9995_RS07405